Path2Models BMID000000140278: Zeatin biosynthesis
Organism: Anaplasma centrale (strain Israel)
1 reaction and 1 gene.
The model assigns no subsystems; reactions are grouped by the KEGG pathway of their KEGG reaction, so a group may be only a fragment of its pathway. Arrows are two-way because the pipeline did not curate directions.

1. delta2-isopentenyl-diphosphate:tRNA isopentenyltransferase, EC 2.5.1.75, 2.5.1.8
   Dimethylallyl diphosphate + polynucleotide <-> diphosphate(3-) + tRNA containing 6-isopentenyladenosine  (intracellular)
   Genes: ACIS_00573
   KEGG R01122